Achromobacter xylosoxidans GCA_001957055.1 (cristalzucsd/Achromobacter_xylosoxidans): Alanine and Aspartate Metabolism
Organism: Achromobacter xylosoxidans
9 reactions and 8 genes.
The model file names no subsystems; reactions are grouped by the subsystem or pathway that their identifiers have in BiGG, VMH, KEGG or MetaCyc, so a group may be only a fragment of its pathway.

reaction | equation | compartment | EC | gene rule | PMID
ALAR: Alanine racemase | L-Alanine <-> D-Alanine | cytoplasm | 5.1.1.1 | G_OMG85278__46__1 [OMG85278.1] or G_OMG78174__46__1 [OMG78174.1] | -
DAAD: D-Amino acid dehydrogenase | H2O + D-Alanine + FAD -> FADH2 + Ammonium + Pyruvate | cytoplasm | 1.4.99.1 | G_OMG82239__46__1 [OMG82239.1] | -
ALATA_L: L-alanine transaminase | 2-Oxoglutarate + L-Alanine <-> L-Glutamate + Pyruvate | cytoplasm | 2.6.1.2 | G_OMG86928__46__1 [OMG86928.1] | -
ASPTA: Aspartate transaminase | 2-Oxoglutarate + L-Aspartate <-> L-Glutamate + Oxaloacetate | cytoplasm | 2.6.1.1 | G_OMG86060__46__1 [OMG86060.1] or G_OMG86060__46__1 [OMG86060.1] | -
ASNNpp: L-asparaginase | H2O + L-Asparagine -> Ammonium + L-Aspartate | periplasm | 3.5.1.38, 3.5.5.4, 3.5.1.1 | G_OMG77027__46__1 [OMG77027.1] | -
ASPT: L-aspartase | L-Aspartate -> Ammonium + Fumarate | cytoplasm | 4.3.1.1 | G_OMG76623__46__1 [OMG76623.1] | -
ASNN: L-asparaginase | H2O + L-Asparagine -> L-Aspartate + Ammonium | cytoplasm | 3.5.1.38, 3.5.5.4, 3.5.1.1 | G_OMG77027__46__1 [OMG77027.1] | -
ASNS2: Asparagine synthetase | L-Aspartate + Ammonium + ATP -> H+ + Diphosphate + AMP + L-Asparagine | cytoplasm | 6.3.1.1, 6.3.5.4 | G_OMG88372__46__1 [OMG88372.1] | -
ASNS1: Asparagine synthase (glutamine-hydrolysing) | L-Aspartate + ATP + L-Glutamine + H2O -> H+ + Diphosphate + L-Glutamate + AMP + L-Asparagine | cytoplasm | 6.3.5.4 | G_OMG88372__46__1 [OMG88372.1] | -